Model Exported from COBRA Toolbox (FioSysBio/findtargetsweb_old): Nucleotide Salvage Pathway
Organism: Pseudomonas aeruginosa PAO1
67 reactions and 19 genes.
The model file names no subsystems; reactions are grouped by the subsystem or pathway that their identifiers have in BiGG, VMH, KEGG or MetaCyc, so a group may be only a fragment of its pathway.

1. Adenylate kinase (ADK1_f), EC 2.7.4.3
   AMP C10H12N5O7P + ATP C10H12N5O13P3 => 2 ADP C10H12N5O10P2  (cytoplasm)
   Genes: adk [PA3686]

2. Adenylate kinase (ADK1_b), EC 2.7.4.3
   2 ADP C10H12N5O10P2 => AMP C10H12N5O7P + ATP C10H12N5O13P3  (cytoplasm)
   Genes: adk [PA3686]

3. Adentylate kinase (GTP) (ADK3_f), EC 2.7.4.10, 2.7.4.4
   AMP C10H12N5O7P + GTP C10H12N5O14P3 => ADP C10H12N5O10P2 + GDP C10H12N5O11P2  (cytoplasm)
   Genes: adk [PA3686]

4. Adentylate kinase (GTP) (ADK3_b), EC 2.7.4.10, 2.7.4.4
   ADP C10H12N5O10P2 + GDP C10H12N5O11P2 => AMP C10H12N5O7P + GTP C10H12N5O14P3  (cytoplasm)
   Genes: adk [PA3686]

5. AMP nucleosidase (AMPN), EC 3.2.2.4
   AMP C10H12N5O7P + H2O => Adenine + Alpha-D-Ribose 5-phosphate  (cytoplasm)
   Genes: amn [PA3970]

6. Adenine deaminase (ADD), EC 3.5.4.2
   Adenine + H+ + H2O => Hypoxanthine + Ammonium  (cytoplasm)
   Genes: PA0148

7. Hypoxanthine phosphoribosyltransferase (Hypoxanthine) (HXPRT), EC 2.4.2.8
   Hypoxanthine + 5-Phospho-alpha-D-ribose 1-diphosphate => IMP C10H11N4O8P + Diphosphate  (cytoplasm)
   Genes: PA4645

8. 5'-nucleotidase (IMP) (NTD11), EC 3.1.3.5, 3.1.3.99
   H2O + IMP C10H11N4O8P => Inosine + Phosphate  (cytoplasm)
   Genes: surE [PA3625]

9. Adenine phosphoribosyltransferase (ADPT), EC 2.4.2.7, 2.4.2.8
   Adenine + 5-Phospho-alpha-D-ribose 1-diphosphate => AMP C10H12N5O7P + Diphosphate  (cytoplasm)
   Genes: apt [PA1543]

10. Cytosine deaminase (CSND), EC 3.5.4.1
   Cytosine + H+ + H2O => Ammonium + Uracil  (cytoplasm)
   Genes: codA [PA0437]

11. Guanylate kinase (GMP:ATP) (GK1_b), EC 2.7.4.8
   ADP C10H12N5O10P2 + GDP C10H12N5O11P2 => ATP C10H12N5O13P3 + GMP C10H12N5O8P  (cytoplasm)
   Genes: gmk [PA5336]

12. Guanylate kinase (GMP:ATP) (GK1_f), EC 2.7.4.8
   ATP C10H12N5O13P3 + GMP C10H12N5O8P => ADP C10H12N5O10P2 + GDP C10H12N5O11P2  (cytoplasm)
   Genes: gmk [PA5336]

13. 5'-nucleotidase (GMP) (NTD9), EC 3.1.3.5
   GMP C10H12N5O8P + H2O => Guanosine + Phosphate  (cytoplasm)
   Genes: surE [PA3625]

14. Guanine phosphoribosyltransferase (GUAPRT), EC 2.4.2.22, 2.4.2.7, 2.4.2.8
   Guanine + 5-Phospho-alpha-D-ribose 1-diphosphate => GMP C10H12N5O8P + Diphosphate  (cytoplasm)
   Genes: PA4645

15. Nucleoside-diphosphate kinase (ATP:GDP) (NDPK1_f), EC 2.7.4.6
   ATP C10H12N5O13P3 + GDP C10H12N5O11P2 => ADP C10H12N5O10P2 + GTP C10H12N5O14P3  (cytoplasm)
   Genes: ndk [PA3807]

16. Nucleoside-diphosphate kinase (ATP:GDP) (NDPK1_b), EC 2.7.4.6
   ADP C10H12N5O10P2 + GTP C10H12N5O14P3 => ATP C10H12N5O13P3 + GDP C10H12N5O11P2  (cytoplasm)
   Genes: ndk [PA3807]

17. 5'-nucleotidase (XMP) (NTD10), EC 3.1.3.5
   H2O + Xanthosine 5'-phosphate => Phosphate + Xanthosine  (cytoplasm)
   Genes: surE [PA3625]

18. 5'-nucleotidase (AMP) (NTD7), EC 3.1.3.5
   AMP C10H12N5O7P + H2O => Adenosine + Phosphate  (cytoplasm)
   Genes: surE [PA3625]

19. Adenosine deaminase (ADA), EC 3.5.4.4
   Adenosine + H+ + H2O => Inosine + Ammonium  (cytoplasm)
   Genes: PA0148

20. Adenosine kinase (ADNK1), EC 2.7.1.20, 2.7.1.74
   Adenosine + ATP C10H12N5O13P3 => ADP C10H12N5O10P2 + AMP C10H12N5O7P + H+  (cytoplasm)
   Genes: rbsK [PA1950]

21. Ribonucleoside-diphosphate reductase (ADP) (RNDR1), EC 1.17.4.1
   ADP C10H12N5O10P2 + Reduced thioredoxin => DADP C10H12N5O9P2 + H2O + Oxidized thioredoxin  (cytoplasm)
   Genes: nrdB [PA1155] and nrdA [PA1156]

22. Deoxyadenylate kinase (DADK_b), EC 2.7.4.11, 2.7.4.13, 2.7.4.3
   ADP C10H12N5O10P2 + DADP C10H12N5O9P2 => ATP C10H12N5O13P3 + DAMP C10H12N5O6P  (cytoplasm)
   Genes: adk [PA3686]

23. Deoxyadenylate kinase (DADK_f), EC 2.7.4.11, 2.7.4.13, 2.7.4.3
   ATP C10H12N5O13P3 + DAMP C10H12N5O6P => ADP C10H12N5O10P2 + DADP C10H12N5O9P2  (cytoplasm)
   Genes: adk [PA3686]

24. Nucleoside-diphosphate kinase (ATP:dADP) (NDPK8_f), EC 2.7.4.6
   ATP C10H12N5O13P3 + DADP C10H12N5O9P2 => ADP C10H12N5O10P2 + DATP C10H12N5O12P3  (cytoplasm)
   Genes: ndk [PA3807]

25. Nucleoside-diphosphate kinase (ATP:dADP) (NDPK8_b), EC 2.7.4.6
   ADP C10H12N5O10P2 + DATP C10H12N5O12P3 => ATP C10H12N5O13P3 + DADP C10H12N5O9P2  (cytoplasm)
   Genes: ndk [PA3807]

26. 5'-nucleotidase (dAMP) (NTD6), EC 3.1.3.5, 3.1.3.89
   DAMP C10H12N5O6P + H2O => dad__2 + Phosphate  (cytoplasm)
   Genes: surE [PA3625]

27. Deoxyadenosine deaminase (DADA), EC 3.5.4.4
   dad__2 + H+ + H2O => Deoxyinosine + Ammonium  (cytoplasm)
   Genes: PA0148

28. Ribonucleoside-diphosphate reductase (GDP) (RNDR2), EC 1.17.4.1
   GDP C10H12N5O11P2 + Reduced thioredoxin => DGDP C10H12N5O10P2 + H2O + Oxidized thioredoxin  (cytoplasm)
   Genes: nrdB [PA1155] and nrdA [PA1156]

29. Deoxyguanylate kinase (dGMP:ATP) (DGK1_b), EC 2.7.4.12, 2.7.4.13, 2.7.4.8
   ADP C10H12N5O10P2 + DGDP C10H12N5O10P2 => ATP C10H12N5O13P3 + DGMP C10H12N5O7P  (cytoplasm)
   Genes: gmk [PA5336]

30. Deoxyguanylate kinase (dGMP:ATP) (DGK1_f), EC 2.7.4.12, 2.7.4.13, 2.7.4.8
   ATP C10H12N5O13P3 + DGMP C10H12N5O7P => ADP C10H12N5O10P2 + DGDP C10H12N5O10P2  (cytoplasm)
   Genes: gmk [PA5336]

31. Nucleoside-diphosphate kinase (ATP:dGDP) (NDPK5_f), EC 2.7.4.6
   ATP C10H12N5O13P3 + DGDP C10H12N5O10P2 => ADP C10H12N5O10P2 + DGTP C10H12N5O13P3  (cytoplasm)
   Genes: ndk [PA3807]

32. Nucleoside-diphosphate kinase (ATP:dGDP) (NDPK5_b), EC 2.7.4.6
   ADP C10H12N5O10P2 + DGTP C10H12N5O13P3 => ATP C10H12N5O13P3 + DGDP C10H12N5O10P2  (cytoplasm)
   Genes: ndk [PA3807]

33. 5'-nucleotidase (dGMP) (NTD8), EC 3.1.3.5, 3.1.3.89
   DGMP C10H12N5O7P + H2O => Deoxyguanosine + Phosphate  (cytoplasm)
   Genes: surE [PA3625]

34. Ribonucleoside triphosphate reductase  ATP (RNTR1), EC 1.17.4.2
   ATP C10H12N5O13P3 + Reduced thioredoxin => DATP C10H12N5O12P3 + H2O + Oxidized thioredoxin  (cytoplasm)
   Genes: nrdD [PA1920]

35. Ribonucleoside triphosphate reductase  GTP (RNTR2), EC 1.17.4.2
   GTP C10H12N5O14P3 + Reduced thioredoxin => DGTP C10H12N5O13P3 + H2O + Oxidized thioredoxin  (cytoplasm)
   Genes: nrdD [PA1920]

36. Adentylate kinase (ITP) (ADK4_f)
   AMP C10H12N5O7P + ITP C10H11N4O14P3 => ADP C10H12N5O10P2 + IDP C10H11N4O11P2  (cytoplasm)
   Genes: adk [PA3686]

37. Adentylate kinase (ITP) (ADK4_b)
   ADP C10H12N5O10P2 + IDP C10H11N4O11P2 => AMP C10H12N5O7P + ITP C10H11N4O14P3  (cytoplasm)
   Genes: adk [PA3686]

38. Cytidylate kinase (CMP) (CYTK1_f), EC 2.7.4.14, 2.7.4.25
   ATP C10H12N5O13P3 + CMP C9H12N3O8P => ADP C10H12N5O10P2 + CDP C9H12N3O11P2  (cytoplasm)
   Genes: cmk [PA3163]

39. Cytidylate kinase (CMP) (CYTK1_b), EC 2.7.4.14, 2.7.4.25
   ADP C10H12N5O10P2 + CDP C9H12N3O11P2 => ATP C10H12N5O13P3 + CMP C9H12N3O8P  (cytoplasm)
   Genes: cmk [PA3163]

40. 5'-nucleotidase (CMP) (NTD4), EC 3.1.3.5, 3.1.3.91
   CMP C9H12N3O8P + H2O => Cytidine + Phosphate  (cytoplasm)
   Genes: surE [PA3625]

41. Nucleoside-diphosphate kinase (ATP:CDP) (NDPK3_f), EC 2.7.4.6
   ATP C10H12N5O13P3 + CDP C9H12N3O11P2 => ADP C10H12N5O10P2 + CTP C9H12N3O14P3  (cytoplasm)
   Genes: ndk [PA3807]

42. Nucleoside-diphosphate kinase (ATP:CDP) (NDPK3_b), EC 2.7.4.6
   ADP C10H12N5O10P2 + CTP C9H12N3O14P3 => ATP C10H12N5O13P3 + CDP C9H12N3O11P2  (cytoplasm)
   Genes: ndk [PA3807]

43. Ribonucleoside-diphosphate reductase (CDP) (RNDR3), EC 1.17.4.1
   CDP C9H12N3O11P2 + Reduced thioredoxin => DCDP C9H12N3O10P2 + H2O + Oxidized thioredoxin  (cytoplasm)
   Genes: nrdB [PA1155] and nrdA [PA1156]

44. Cytidylate kinase (dCMP) (CYTK2_b), EC 2.7.4.13, 2.7.4.14, 2.7.4.25
   ADP C10H12N5O10P2 + DCDP C9H12N3O10P2 => ATP C10H12N5O13P3 + DCMP C9H12N3O7P  (cytoplasm)
   Genes: cmk [PA3163]

45. Cytidylate kinase (dCMP) (CYTK2_f), EC 2.7.4.13, 2.7.4.14, 2.7.4.25
   ATP C10H12N5O13P3 + DCMP C9H12N3O7P => ADP C10H12N5O10P2 + DCDP C9H12N3O10P2  (cytoplasm)
   Genes: cmk [PA3163]

46. Nucleoside-diphosphate kinase (ATP:dCDP) (NDPK7_f), EC 2.7.4.6
   ATP C10H12N5O13P3 + DCDP C9H12N3O10P2 => ADP C10H12N5O10P2 + DCTP C9H12N3O13P3  (cytoplasm)
   Genes: ndk [PA3807]

47. DCTP deaminase (DCTPD), EC 3.5.4.13
   DCTP C9H12N3O13P3 + H+ + H2O => DUTP C9H11N2O14P3 + Ammonium  (cytoplasm)
   Genes: PA3480

48. DUTP diphosphatase (DUTPDP), EC 3.6.1.-, 3.6.1.23, 3.6.1.9
   DUTP C9H11N2O14P3 + H2O => DUMP C9H11N2O8P + H+ + Diphosphate  (cytoplasm)
   Genes: dut [PA5321]

49. 5'-nucleotidase (dUMP) (NTD1), EC 3.1.3.5, 3.1.3.89
   DUMP C9H11N2O8P + H2O => Deoxyuridine + Phosphate  (cytoplasm)
   Genes: surE [PA3625]

50. Thymidylate synthase (TMDS), EC 2.1.1.45
   DUMP C9H11N2O8P + 5,10-Methylenetetrahydrofolate => 7,8-Dihydrofolate + DTMP C10H13N2O8P  (cytoplasm)
   Genes: thyA [PA0342]

51. DTMP kinase (DTMPK_f), EC 2.7.4.12, 2.7.4.13, 2.7.4.9
   ATP C10H12N5O13P3 + DTMP C10H13N2O8P => ADP C10H12N5O10P2 + DTDP C10H13N2O11P2  (cytoplasm)
   Genes: tmk [PA2962]

52. DTMP kinase (DTMPK_b), EC 2.7.4.12, 2.7.4.13, 2.7.4.9
   ADP C10H12N5O10P2 + DTDP C10H13N2O11P2 => ATP C10H12N5O13P3 + DTMP C10H13N2O8P  (cytoplasm)
   Genes: tmk [PA2962]

53. 5'-nucleotidase (dTMP) (NTD5), EC 3.1.3.35, 3.1.3.5, 3.1.3.89
   DTMP C10H13N2O8P + H2O => Phosphate + Thymidine C10H14N2O5  (cytoplasm)
   Genes: surE [PA3625]

54. Nucleoside-diphosphate kinase (ATP:dTDP) (NDPK4_f), EC 2.7.4.6
   ATP C10H12N5O13P3 + DTDP C10H13N2O11P2 => ADP C10H12N5O10P2 + DTTP C10H13N2O14P3  (cytoplasm)
   Genes: ndk [PA3807]

55. Nucleoside-diphosphate kinase (ATP:dTDP) (NDPK4_b), EC 2.7.4.6
   ADP C10H12N5O10P2 + DTTP C10H13N2O14P3 => ATP C10H12N5O13P3 + DTDP C10H13N2O11P2  (cytoplasm)
   Genes: ndk [PA3807]

56. Nucleoside-diphosphate kinase (ATP:dUDP) (NDPK6_b), EC 2.7.4.6
   ADP C10H12N5O10P2 + DUTP C9H11N2O14P3 => ATP C10H12N5O13P3 + DUDP C9H11N2O11P2  (cytoplasm)
   Genes: ndk [PA3807]

57. Nucleoside-diphosphate kinase (ATP:dUDP) (NDPK6_f), EC 2.7.4.6
   ATP C10H12N5O13P3 + DUDP C9H11N2O11P2 => ADP C10H12N5O10P2 + DUTP C9H11N2O14P3  (cytoplasm)
   Genes: ndk [PA3807]

58. Nucleoside-diphosphate kinase (ATP:dCDP) (NDPK7_b), EC 2.7.4.6
   ADP C10H12N5O10P2 + DCTP C9H12N3O13P3 => ATP C10H12N5O13P3 + DCDP C9H12N3O10P2  (cytoplasm)
   Genes: ndk [PA3807]

59. 5'-nucleotidase (dCMP) (NTD3), EC 3.1.3.5, 3.1.3.89
   DCMP C9H12N3O7P + H2O => Deoxycytidine + Phosphate  (cytoplasm)
   Genes: surE [PA3625]

60. Ribonucleoside triphosphate reductase  CTP (RNTR3), EC 1.17.4.2
   CTP C9H12N3O14P3 + Reduced thioredoxin => DCTP C9H12N3O13P3 + H2O + Oxidized thioredoxin  (cytoplasm)
   Genes: nrdD [PA1920]

61. Nucleoside-diphosphate kinase (ATP:UDP) (NDPK2_f), EC 2.7.4.6
   ATP C10H12N5O13P3 + UDP C9H11N2O12P2 => ADP C10H12N5O10P2 + UTP C9H11N2O15P3  (cytoplasm)
   Genes: ndk [PA3807]

62. Nucleoside-diphosphate kinase (ATP:UDP) (NDPK2_b), EC 2.7.4.6
   ADP C10H12N5O10P2 + UTP C9H11N2O15P3 => ATP C10H12N5O13P3 + UDP C9H11N2O12P2  (cytoplasm)
   Genes: ndk [PA3807]

63. Ribonucleoside-diphosphate reductase (UDP) (RNDR4), EC 1.17.4.1
   Reduced thioredoxin + UDP C9H11N2O12P2 => DUDP C9H11N2O11P2 + H2O + Oxidized thioredoxin  (cytoplasm)
   Genes: nrdB [PA1155] and nrdA [PA1156]

64. UMP kinase (UMPK_b), EC 2.7.4.14, 2.7.4.22, 2.7.4.4
   ADP C10H12N5O10P2 + UDP C9H11N2O12P2 => ATP C10H12N5O13P3 + UMP C9H11N2O9P  (cytoplasm)
   Genes: pyrH [PA3654]

65. 5'-nucleotidase (UMP) (NTD2), EC 3.1.3.5
   H2O + UMP C9H11N2O9P => Phosphate + Uridine  (cytoplasm)
   Genes: surE [PA3625]

66. UMP kinase (UMPK_f), EC 2.7.4.14, 2.7.4.22, 2.7.4.4
   ATP C10H12N5O13P3 + UMP C9H11N2O9P => ADP C10H12N5O10P2 + UDP C9H11N2O12P2  (cytoplasm)
   Genes: pyrH [PA3654]

67. Ribonucleoside triphosphate reductase  UTP (RNTR4), EC 1.17.4.2
   Reduced thioredoxin + UTP C9H11N2O15P3 => DUTP C9H11N2O14P3 + H2O + Oxidized thioredoxin  (cytoplasm)
   Genes: nrdD [PA1920]